One subsystem of ecModel_batch (SysBioChalmers/EnzymeConstrained_humanModels), a genome-scale metabolic model of Homo sapiens: 29 reactions and 1 gene.

- [ACP] [cytosol] + propanoyl-CoA [cytosol] + 6.6138e-11 prot_P49327 [extracellular] => CoA [cytosol] + propanoyl-[ACP] [cytosol]. (No1), encoded by FASN.
- H+ [cytosol] + malonyl-[ACP] [cytosol] + propanoyl-[ACP] [cytosol] + 6.6138e-11 prot_P49327 [extracellular] => [ACP] [cytosol] + 3-oxopentanoyl-[ACP] [cytosol] + CO2 [cytosol]. (No1), encoded by FASN.
- 3-oxopentanoyl-[ACP] [cytosol] + H+ [cytosol] + NADPH [cytosol] + 8.0585e-07 prot_P49327 [extracellular] => 3-hydroxypentanoyl-[ACP] [cytosol] + NADP+ [cytosol]. (No1), encoded by FASN.
- 3-hydroxypentanoyl-[ACP] [cytosol] + 6.6138e-11 prot_P49327 [extracellular] => (2E)-pentenoyl-[ACP] [cytosol] + H2O [cytosol]. (No1), encoded by FASN.
- (2E)-pentenoyl-[ACP] [cytosol] + H+ [cytosol] + NADPH [cytosol] + 8.0585e-07 prot_P49327 [extracellular] => NADP+ [cytosol] + pentanoyl-[ACP] [cytosol]. (No1), encoded by FASN.
- H+ [cytosol] + malonyl-[ACP] [cytosol] + pentanoyl-[ACP] [cytosol] + 6.6138e-11 prot_P49327 [extracellular] => [ACP] [cytosol] + 3-oxoheptanoyl-[ACP] [cytosol] + CO2 [cytosol]. (No1), encoded by FASN.
- 3-oxoheptanoyl-[ACP] [cytosol] + H+ [cytosol] + NADPH [cytosol] + 8.0585e-07 prot_P49327 [extracellular] => 3-hydroxyheptanoyl-[ACP] [cytosol] + NADP+ [cytosol]. (No1), encoded by FASN.
- 3-hydroxyheptanoyl-[ACP] [cytosol] + 6.6138e-11 prot_P49327 [extracellular] => (2E)-heptenoyl-[ACP] [cytosol] + H2O [cytosol]. (No1), encoded by FASN.
- (2E)-heptenoyl-[ACP] [cytosol] + H+ [cytosol] + NADPH [cytosol] + 8.0585e-07 prot_P49327 [extracellular] => heptanoyl-[ACP] [cytosol] + NADP+ [cytosol]. (No1), encoded by FASN.
- H+ [cytosol] + heptanoyl-[ACP] [cytosol] + malonyl-[ACP] [cytosol] + 6.6138e-11 prot_P49327 [extracellular] => [ACP] [cytosol] + 3-oxononanoyl-[ACP] [cytosol] + CO2 [cytosol]. (No1), encoded by FASN.
- 3-oxononanoyl-[ACP] [cytosol] + H+ [cytosol] + NADPH [cytosol] + 8.0585e-07 prot_P49327 [extracellular] => 3-hydroxynonanoyl-[ACP] [cytosol] + NADP+ [cytosol]. (No1), encoded by FASN.
- 3-hydroxynonanoyl-[ACP] [cytosol] + 6.6138e-11 prot_P49327 [extracellular] => (2E)-nonenoyl-[ACP] [cytosol] + H2O [cytosol]. (No1), encoded by FASN.
- (2E)-nonenoyl-[ACP] [cytosol] + H+ [cytosol] + NADPH [cytosol] + 8.0585e-07 prot_P49327 [extracellular] => NADP+ [cytosol] + nonanoyl-[ACP] [cytosol]. (No1), encoded by FASN.
- H+ [cytosol] + malonyl-[ACP] [cytosol] + nonanoyl-[ACP] [cytosol] + 6.6138e-11 prot_P49327 [extracellular] => [ACP] [cytosol] + 3-oxoundecanoyl-[ACP] [cytosol] + CO2 [cytosol]. (No1), encoded by FASN.
- 3-oxoundecanoyl-[ACP] [cytosol] + H+ [cytosol] + NADPH [cytosol] + 8.0585e-07 prot_P49327 [extracellular] => 3-hydroxyundecanoyl-[ACP] [cytosol] + NADP+ [cytosol]. (No1), encoded by FASN.
- 3-hydroxyundecanoyl-[ACP] [cytosol] + 6.6138e-11 prot_P49327 [extracellular] => (2E)-undecenoyl-[ACP] [cytosol] + H2O [cytosol]. (No1), encoded by FASN.
- (2E)-undecenoyl-[ACP] [cytosol] + H+ [cytosol] + NADPH [cytosol] + 8.0585e-07 prot_P49327 [extracellular] => NADP+ [cytosol] + undecanoyl-[ACP] [cytosol]. (No1), encoded by FASN.
- H+ [cytosol] + malonyl-[ACP] [cytosol] + undecanoyl-[ACP] [cytosol] + 6.6138e-11 prot_P49327 [extracellular] => [ACP] [cytosol] + 3-oxotridecanoyl-[ACP] [cytosol] + CO2 [cytosol]. (No1), encoded by FASN.
- 3-oxotridecanoyl-[ACP] [cytosol] + H+ [cytosol] + NADPH [cytosol] + 8.0585e-07 prot_P49327 [extracellular] => 3-hydroxytridecanoyl-[ACP] [cytosol] + NADP+ [cytosol]. (No1), encoded by FASN.
- 3-hydroxytridecanoyl-[ACP] [cytosol] + 6.6138e-11 prot_P49327 [extracellular] => (2E)-tridecenoyl-[ACP] [cytosol] + H2O [cytosol]. (No1), encoded by FASN.
- (2E)-tridecenoyl-[ACP] [cytosol] + H+ [cytosol] + NADPH [cytosol] + 8.0585e-07 prot_P49327 [extracellular] => NADP+ [cytosol] + tridecanoyl-[ACP] [cytosol]. (No1), encoded by FASN.
- H+ [cytosol] + malonyl-[ACP] [cytosol] + tridecanoyl-[ACP] [cytosol] + 6.6138e-11 prot_P49327 [extracellular] => [ACP] [cytosol] + 3-oxopentadecanoyl-[ACP] [cytosol] + CO2 [cytosol]. (No1), encoded by FASN.
- 3-oxopentadecanoyl-[ACP] [cytosol] + H+ [cytosol] + NADPH [cytosol] + 8.0585e-07 prot_P49327 [extracellular] => 3-hydroxypentadecanoyl-[ACP] [cytosol] + NADP+ [cytosol]. (No1), encoded by FASN.
- 3-hydroxypentadecanoyl-[ACP] [cytosol] + 6.6138e-11 prot_P49327 [extracellular] => (2E)-pentadecenoyl-[ACP] [cytosol] + H2O [cytosol]. (No1), encoded by FASN.
- (2E)-pentadecenoyl-[ACP] [cytosol] + H+ [cytosol] + NADPH [cytosol] + 8.0585e-07 prot_P49327 [extracellular] => NADP+ [cytosol] + pentadecanoyl-[ACP] [cytosol]. (No1), encoded by FASN.
- H+ [cytosol] + malonyl-[ACP] [cytosol] + pentadecanoyl-[ACP] [cytosol] + 6.6138e-11 prot_P49327 [extracellular] => [ACP] [cytosol] + 3-oxoheptadecanoyl-[ACP] [cytosol] + CO2 [cytosol]. (No1), encoded by FASN.
- 3-oxoheptadecanoyl-[ACP] [cytosol] + H+ [cytosol] + NADPH [cytosol] + 8.0585e-07 prot_P49327 [extracellular] => 3-hydroxyheptadecanoyl-[ACP] [cytosol] + NADP+ [cytosol]. (No1), encoded by FASN.
- 3-hydroxyheptadecanoyl-[ACP] [cytosol] + 6.6138e-11 prot_P49327 [extracellular] => (2E)-heptadecenoyl-[ACP] [cytosol] + H2O [cytosol]. (No1), encoded by FASN.
- (2E)-heptadecenoyl-[ACP] [cytosol] + H+ [cytosol] + NADPH [cytosol] + 8.0585e-07 prot_P49327 [extracellular] => heptadecanoyl-[ACP] [cytosol] + NADP+ [cytosol]. (No1), encoded by FASN.

Subsystem: Fatty acid biosynthesis (odd-chain)